azo_vine (PNNL-CompBio/CONCERTO): Cofactor and Prosthetic Group Biosynthesis
Organism: an organism or community that the file does not name
193 reactions and 185 genes.

1. Glutathione oxidoreductase (GTHOr), EC 1.8.1.7
   H+ + NADPH + Oxidized glutathione ⇌ 2 Reduced glutathione + NADP+  (cytosol)
   Genes: Avin_25010

2. 3,4-Dihydroxy-2-butanone-4-phosphate synthase (DB4PS), EC 4.1.99.12
   D-Ribulose 5-phosphate → H+ + 3,4-dihydroxy-2-butanone 4-phosphate + Formate  (cytosol)
   Genes: Avin_06740 or Avin_43690

3. Riboflavin synthase (RBFSa), EC 2.5.1.78, 2.5.1.9
   4-(1-D-Ribitylamino)-5-aminouracil + 3,4-dihydroxy-2-butanone 4-phosphate → 6,7-Dimethyl-8-(1-D-ribityl)lumazine + Phosphate + 2 H2O  (cytosol)
   Genes: Avin_06750

4. Riboflavin synthase (RBFSb), EC 2.5.1.9
   2 6,7-Dimethyl-8-(1-D-ribityl)lumazine → 4-(1-D-Ribitylamino)-5-aminouracil + Riboflavin  (cytosol)
   Genes: Avin_06730

5. Riboflavin kinase (RBFK), EC 2.7.1.26
   ATP + Riboflavin → H+ + ADP + FMN  (cytosol)
   Genes: Avin_11770

6. Acid phosphatase (FMN) (ACP1_FMN), EC 3.1.3.102, 3.1.3.2
   H2O + FMN → Phosphate + Riboflavin  (cytosol)
   Genes: Avin_31130

7. Flavin reductase (FLVR), EC 1.5.1.30, 1.5.1.41
   H+ + Riboflavin + NADPH → NADP+ + Reduced riboflavin  (cytosol)
   Genes: Avin_47280 or Avin_40050

8. FMN adenylyltransferase (FMNAT), EC 2.7.7.2
   H+ + ATP + FMN → Diphosphate + FAD  (cytosol)
   Genes: Avin_11770

9. FMN reductase (FMNRx2), EC 1.5.1.-, 1.5.1.38, 1.5.1.39
   H+ + FMN + NADPH → NADP+ + Reduced FMN  (cytosol)
   Genes: Avin_30520

10. FMN reductase (FMNRx), EC 1.5.1.-, 1.5.1.36, 1.5.1.39
   H+ + FMN + NADH → NAD+ + Reduced FMN  (cytosol)
   Genes: Avin_30520

11. NAD diphosphatase (NADDP), EC 3.6.1.22, 3.6.1.9
   NAD+ + H2O → 2 H+ + NMN + AMP  (cytosol)
   Genes: Avin_27590 or Avin_30290

12. Nicotinamide-nucleotide adenylyltransferase (NMNAT), EC 2.7.7.1, 2.7.7.18
   H+ + ATP + NMN → NAD+ + Diphosphate  (cytosol)
   Genes: Avin_08360

13. Nicotinamide-nucleotide amidase (NMNDA), EC 3.5.1.42
   H2O + NMN → Ammonium + Nicotinate D-ribonucleotide  (cytosol)
   Genes: Avin_38570

14. Nicotinate-nucleotide dimethylbenzimidazole phosphoribosyltransferase (NNDMBRT), EC 2.4.2.21
   5,6-Dimethylbenzimidazole + Nicotinate D-ribonucleotide → H+ + N1-(5-Phospho-alpha-D-ribosyl)-5,6-dimethylbenzimidazole + Nicotinate  (cytosol)
   Genes: Avin_33050

15. Alpha-ribazole 5-phosphate phosphatase (RZ5PP), EC 3.1.3.73
   N1-(5-Phospho-alpha-D-ribosyl)-5,6-dimethylbenzimidazole + H2O → Phosphate + N1-(alpha-D-ribosyl)-5,6-dimethylbenzimidazole  (cytosol)
   Genes: Avin_32850

16. Adenosylcobalamin 5'-phosphate synthase (ADOCBLS), EC 2.7.8.26
   Adenosine-GDP-cobinamide + N1-(alpha-D-ribosyl)-5,6-dimethylbenzimidazole → H+ + Adenosylcobalamin + GMP  (cytosol)
   Genes: Avin_32660

17. Cob(I)alamin adenosyltransferase (CBLAT), EC 2.5.1.17
   H+ + Cob(I)alamin + ATP ⇌ Adenosylcobalamin + Inorganic triphosphate  (cytosol)
   Genes: Avin_33130 or Avin_13380

18. Cobinamide adenyltransferase (CBIAT), EC 2.5.1.17
   H+ + ATP + Cobinamide ⇌ Inorganic triphosphate + Adenosyl cobinamide  (cytosol)
   Genes: Avin_33130 or Avin_13380

19. Adenosyl cobinamide kinase (ADOCBIK), EC 2.7.1.156
   ATP + Adenosyl cobinamide → H+ + ADP + Adenosyl cobinamide phosphate  (cytosol)
   Genes: Avin_33060

20. Adenosyl cobinamide phosphate guanyltransferase (ACBIPGT), EC 2.7.7.62
   H+ + GTP + Adenosyl cobinamide phosphate → Diphosphate + Adenosine-GDP-cobinamide  (cytosol)
   Genes: Avin_33060

21. Nicotinic acid mononucleotide pyrophosphorylase (NAMNPP), EC 6.3.4.21
   ATP + H2O + 5-Phospho-alpha-D-ribose 1-diphosphate + Nicotinate → ADP + Phosphate + Diphosphate + Nicotinate D-ribonucleotide  (cytosol)
   Genes: Avin_46230

22. Hydroxymethylpyrimidine kinase (ATP) (HMPK1), EC 2.7.1.49
   ATP + 4-Amino-5-hydroxymethyl-2-methylpyrimidine → H+ + ADP + 4-Amino-2-methyl-5-phosphomethylpyrimidine  (cytosol)
   Genes: Avin_10220

23. Phosphomethylpyrimidine kinase (PMPK), EC 2.7.4.7
   4-Amino-2-methyl-5-phosphomethylpyrimidine + ATP → ADP + 2-Methyl-4-amino-5-hydroxymethylpyrimidine diphosphate  (cytosol)
   Genes: Avin_09280

24. Thiamine-phosphate diphosphorylase (TMPPP), EC 2.5.1.3
   H+ + 2-Methyl-4-amino-5-hydroxymethylpyrimidine diphosphate + 4-Methyl-5-(2-phosphoethyl)-thiazole → Diphosphate + Thiamin monophosphate  (cytosol)
   Genes: Avin_09270

25. Thiamine-phosphate kinase (TMPK), EC 2.7.4.16
   ATP + Thiamin monophosphate → Thiamine diphosphate + ADP  (cytosol)
   Genes: Avin_06770

26. Glutamyl-tRNA reductase (GLUTRR), EC 1.2.1.70
   H+ + L-Glutamyl-tRNA(Glu) + NADPH → L-Glutamate 1-semialdehyde + NADP+ + TRNA (Glu)  (cytosol)
   Genes: Avin_41480

27. Glutamate-1-semialdehyde aminotransferase (G1SAT), EC 5.4.3.8
   L-Glutamate 1-semialdehyde ⇌ 5-Amino-4-oxopentanoate  (cytosol)
   Genes: Avin_09260

28. Porphobilinogen synthase (PPBNGS), EC 4.2.1.24
   2 5-Amino-4-oxopentanoate → H+ + 2 H2O + Porphobilinogen  (cytosol)
   Genes: Avin_47450

29. Hydroxymethylbilane synthase (HMBS), EC 2.5.1.61, 4.3.1.8
   H2O + 4 Porphobilinogen → 4 Ammonium + Hydroxymethylbilane  (cytosol)
   Genes: Avin_47600

30. Uroporphyrinogen-III synthase (UPP3S), EC 4.2.1.75
   Hydroxymethylbilane → Uroporphyrinogen III + H2O  (cytosol)
   Genes: Avin_47590

31. Uroporphyrinogen decarboxylase (uroporphyrinogen III) (UPPDC1), EC 4.1.1.37
   4 H+ + Uroporphyrinogen III → Coproporphyrinogen III + 4 CO2  (cytosol)
   Genes: Avin_45190

32. Coproporphyrinogen oxidase (O2 required) (CPPPGO), EC 1.3.3.3
   2 H+ + O2 + Coproporphyrinogen III → 2 H2O + Protoporphyrinogen IX + 2 CO2  (cytosol)
   Genes: Avin_00220

33. Protoporphyrinogen oxidase (anaerobic) (PPPGO3), EC 1.3.3.4
   3 Fumarate + Protoporphyrinogen IX → Protoporphyrin + 3 Succinate  (cytosol)
   Genes: Avin_46050

34. Ferrochelatase (FCLT), EC 4.99.1.1
   Protoporphyrin + Fe2+ → 2 H+ + Protoheme  (cytosol)
   Genes: Avin_41370

35. Heme O synthase (HEMEOS), EC 2.5.1.-
   Farnesyl diphosphate + H2O + Protoheme → Diphosphate + Heme O  (cytosol)
   Genes: Avin_00940

36. Heme A synthase (HEMEAS), EC 1.3
   Heme O + H2O → 4 H+ + Heme A C49H55FeN4O6  (cytosol)
   Genes: Avin_00950

37. Oxygen Independent coproporphyrinogen-III oxidase (CPPPGO2), EC 1.3.98.3, 1.3.99.22
   2 S-Adenosyl-L-methionine + Coproporphyrinogen III → 2 L-Methionine + 2 5'-Deoxyadenosine + Protoporphyrinogen IX + 2 CO2  (cytosol)
   Genes: Avin_19920

38. 5'-deoxyadenosine nuclosidase (5DOAN)
   5'-Deoxyadenosine + H2O → 5'-deoxyribose + Adenine  (cytosol)
   Genes: Avin_08740

39. Oxygen Independent coproporphyrinogen-III oxidase (CPPPGOAN2)
   2 S-Adenosyl-L-methionine + Coproporphyrinogen III + 2 NADPH + 2 Ferredoxin (oxidized form 4:2) → 2 H+ + 2 L-Methionine + 2 5'-Deoxyadenosine + 2 NADP+ + Protoporphyrinogen IX + 2 CO2 + 2 Ferredoxin (reduced form 4:2)  (cytosol)
   Genes: Avin_03000

40. 2C-methyl-D-erythritol 2,4 cyclodiphosphate dehydratase (MECDPDH4)
   H+ + 2-C-methyl-D-erythritol 2,4-cyclodiphosphate + Ferredoxin (reduced form 4:2) → H2O + 1-hydroxy-2-methyl-2-(E)-butenyl 4-diphosphate + Ferredoxin (oxidized form 4:2)  (cytosol)
   Genes: Avin_40290

41. 1-hydroxy-2-methyl-2-(E)-butenyl 4-diphosphate reductase (dmpp) (DMPPS), EC 1.17.1.2
   H+ + 1-hydroxy-2-methyl-2-(E)-butenyl 4-diphosphate + NADH → NAD+ + H2O + Dimethylallyl diphosphate  (cytosol)
   Genes: Avin_11810

42. Dimethylallyltranstransferase (DMATT), EC 2.5.1.1
   Isopentenyl diphosphate + Dimethylallyl diphosphate → Geranyl diphosphate + Diphosphate  (cytosol)
   Genes: Avin_07880 or Avin_20600

43. Geranyltranstransferase (GRTT), EC 2.5.1.10
   Geranyl diphosphate + Isopentenyl diphosphate → Diphosphate + Farnesyl diphosphate  (cytosol)
   Genes: Avin_07880 or Avin_20600

44. Undecaprenyl diphosphate synthase (UDCPDPS), EC 2.5.1, 2.5.1.31, 2.5.1.
   Farnesyl diphosphate + 8 Isopentenyl diphosphate → 8 Diphosphate + Undecaprenyl diphosphate  (cytosol)
   Genes: Avin_28720

45. Octaprenyl pyrophosphate synthase (OCTDPS), EC 2.5.1.90
   Farnesyl diphosphate + 5 Isopentenyl diphosphate → All-trans-Octaprenyl diphosphate + 5 Diphosphate  (cytosol)
   Genes: Avin_40810

46. Hydroxybenzoate octaprenyltransferase (HBZOPT), EC 2.5.1.39
   4-Hydroxybenzoate + All-trans-Octaprenyl diphosphate → Diphosphate + 3-Octaprenyl-4-hydroxybenzoate  (cytosol)
   Genes: Avin_48510

47. Octaprenyl-hydroxybenzoate decarboxylase (OPHBDC), EC 4.1.1.98
   H+ + 3-Octaprenyl-4-hydroxybenzoate → 2-Octaprenylphenol + CO2  (cytosol)
   Genes: Avin_47400

48. 2-Octaprenylphenol hydroxylase (NADPH) (OPHHXy)
   H+ + O2 + 2-Octaprenylphenol + NADPH → NADP+ + H2O + 2-Octaprenyl-6-hydroxyphenol  (cytosol)
   Genes: Avin_47310

49. 2-octaprenyl-6-hydroxyphenol methylase (OHPHM), EC 2.1.1.222
   S-Adenosyl-L-methionine + 2-Octaprenyl-6-hydroxyphenol → H+ + S-Adenosyl-L-homocysteine + 2-Octaprenyl-6-methoxyphenol  (cytosol)
   Genes: Avin_15760

50. 2-octaprenyl-6-methoxyphenol hydroxylase (NADPH) (OMPHHXy)
   H+ + O2 + 2-Octaprenyl-6-methoxyphenol + NADPH → NADP+ + H2O + 2-Octaprenyl-6-methoxy-1,4-benzoquinol  (cytosol)
   Genes: Avin_47260 or Avin_47270

51. 2-Octaprenyl-6-methoxy-benzoquinol methylase (OMBZLM), EC 2.1.1.201
   S-Adenosyl-L-methionine + 2-Octaprenyl-6-methoxy-1,4-benzoquinol → H+ + S-Adenosyl-L-homocysteine + 2-Octaprenyl-3-methyl-6-methoxy- 1,4-benzoquinol  (cytosol)
   Genes: Avin_45410

52. 2-Octaprenyl-3-methyl-6-methoxy-1,4-benzoquinol hydroxylase (NADPHl) (OMMBLHXy)
   H+ + O2 + NADPH + 2-Octaprenyl-3-methyl-6-methoxy- 1,4-benzoquinol → NADP+ + 2-Octaprenyl-3-methyl-5-hydroxy-6-methoxy-1,4-benzoquinol + H2O  (cytosol)
   Genes: Avin_47310

53. 3-Dimethylubiquinonol 3-methyltransferase (DMQMT), EC 2.1.1.64
   S-Adenosyl-L-methionine + 2-Octaprenyl-3-methyl-5-hydroxy-6-methoxy-1,4-benzoquinol → H+ + Ubiquinol-8 + S-Adenosyl-L-homocysteine  (cytosol)
   Genes: Avin_15760

54. 2-Octaprenyl-3-methyl-6-methoxy-1,4-benzoquinol hydroxylase (OMMBLHX)
   0.5 O2 + 2-Octaprenyl-3-methyl-6-methoxy- 1,4-benzoquinol → 2-Octaprenyl-3-methyl-5-hydroxy-6-methoxy-1,4-benzoquinol  (cytosol)
   Genes: Avin_47310

55. 2-octaprenyl-6-methoxyphenol hydroxylase (OMPHHX)
   0.5 O2 + 2-Octaprenyl-6-methoxyphenol → 2-Octaprenyl-6-methoxy-1,4-benzoquinol  (cytosol)
   Genes: Avin_47320

56. 2-Octaprenylphenol hydroxylase (OPHHX)
   0.5 O2 + 2-Octaprenylphenol → 2-Octaprenyl-6-hydroxyphenol  (cytosol)
   Genes: Avin_45430

57. 1,4-dihydroxy-2-naphthoate octaprenyltransferase (DHNAOT4), EC 2.5.1.74
   H+ + All-trans-Octaprenyl diphosphate + 1,4-Dihydroxy-2-naphthoate → Diphosphate + 2-Demethylmenaquinol 8 + CO2  (cytosol)
   Genes: Avin_08040

58. S-adenosylmethione:2-demthylmenaquinole methyltransferase (menaquinone 8) (AMMQLT8), EC 2.1.1.163
   S-Adenosyl-L-methionine + 2-Demethylmenaquinol 8 → H+ + S-Adenosyl-L-homocysteine + Menaquinol 8  (cytosol)
   Genes: Avin_45410

59. 1-hydroxy-2-methyl-2-(E)-butenyl 4-diphosphate reductase (ipdp) (IPDPS), EC 1.17.1.2
   H+ + 1-hydroxy-2-methyl-2-(E)-butenyl 4-diphosphate + NADH → NAD+ + H2O + Isopentenyl diphosphate  (cytosol)
   Genes: Avin_11810

60. Uroporphyrinogen methyltransferase (UPP3MT), EC 2.1.1.107
   2 S-Adenosyl-L-methionine + Uroporphyrinogen III → H+ + Dihydrosirohydrochlorin + 2 S-Adenosyl-L-homocysteine  (cytosol)
   Genes: Avin_23340 or Avin_28170 or Avin_47580

61. Sirohydrochlorin dehydrogenase (NAD) (SHCHD2), EC 1.3.1.76
   NAD+ + Dihydrosirohydrochlorin → H+ + Sirohydrochlorin + NADH  (cytosol)
   Genes: Avin_23340 or Avin_28170

62. Sirohydrochlorin ferrochelatase (SHCHF), EC 4.99.1.4
   Fe2+ + Sirohydrochlorin → 3 H+ + Siroheme  (cytosol)
   Genes: Avin_23340 or Avin_28170

63. Isochorismate synthase (ICHORS_copy1), EC 5.4.4.2
   Chorismate → Isochorismate  (cytosol)
   Genes: Avin_21220

64. Isochorismatase (ICHORT), EC 3.3.2.1
   Isochorismate + H2O → Pyruvate + 2,3-Dihydro-2,3-dihydroxybenzoate  (cytosol)
   Genes: Avin_21200

65. 2,3-dihydro-2,3-dihydroxybenzoate dehydrogenase (DHBD), EC 1.3.1.28
   NAD+ + 2,3-Dihydro-2,3-dihydroxybenzoate ⇌ H+ + 2,3-Dihydroxybenzoate + NADH  (cytosol)
   Genes: Avin_21180

66. 2,3-dihydroxybenzoate adenylate synthase (DHBS), EC 2.7.7.58
   H+ + ATP + 2,3-Dihydroxybenzoate → (2,3-Dihydroxybenzoyl)adenylate + Diphosphate  (cytosol)
   Genes: Avin_21210

67. 1-deoxy-D-xylulose 5-phosphate synthase (DXPS), EC 2.2.1.7
   H+ + Glyceraldehyde 3-phosphate + Pyruvate → 1-deoxy-D-xylulose 5-phosphate + CO2  (cytosol)
   Genes: Avin_07870 or Avin_20590

68. 1-deoxy-D-xylulose reductoisomerase (DXPRIi), EC 1.1.1.267
   H+ + 1-deoxy-D-xylulose 5-phosphate + NADPH → 2-C-methyl-D-erythritol 4-phosphate + NADP+  (cytosol)
   Genes: Avin_38930

69. 2-C-methyl-D-erythritol 4-phosphate cytidylyltransferase (MEPCT), EC 2.7.7.60
   H+ + CTP + 2-C-methyl-D-erythritol 4-phosphate → 4-(cytidine 5'-diphospho)-2-C-methyl-D-erythritol + Diphosphate  (cytosol)
   Genes: Avin_38770

70. 4-(cytidine 5'-diphospho)-2-C-methyl-D-erythritol kinase (CDPMEK), EC 2.7.1.148
   4-(cytidine 5'-diphospho)-2-C-methyl-D-erythritol + ATP → H+ + 2-phospho-4-(cytidine 5'-diphospho)-2-C-methyl-D-erythritol + ADP  (cytosol)
   Genes: Avin_41510

71. 2-C-methyl-D-erythritol 2,4-cyclodiphosphate synthase (MECDPS), EC 4.6.1.12
   2-phospho-4-(cytidine 5'-diphospho)-2-C-methyl-D-erythritol → 2-C-methyl-D-erythritol 2,4-cyclodiphosphate + CMP  (cytosol)
   Genes: Avin_38730

72. 2C-methyl-D-erythritol 2,4 cyclodiphosphate dehydratase (MECDPDH5)
   H+ + 2 Flavodoxin reduced + 2-C-methyl-D-erythritol 2,4-cyclodiphosphate → H2O + 2 Flavodoxin semi oxidized + 1-hydroxy-2-methyl-2-(E)-butenyl 4-diphosphate  (cytosol)
   Genes: (Avin_40290 and Avin_01710) or Avin_32110

73. 2C-methyl-D-erythritol 2,4 cyclodiphosphate dehydratase (MECDPDH2)
   2-C-methyl-D-erythritol 2,4-cyclodiphosphate + NADH → NAD+ + H2O + 1-hydroxy-2-methyl-2-(E)-butenyl 4-diphosphate  (cytosol)
   Genes: Avin_40290

74. Pyridoxine 5'-phosphate synthase (PDX5PS)
   NAD+ + O-Phospho-4-hydroxy-L-threonine + 1-deoxy-D-xylulose 5-phosphate → H+ + Phosphate + Pyridoxine 5'-phosphate + 2 H2O + NADH + CO2  (cytosol)
   Genes: Avin_13830 and Avin_46820

75. Pyridoxine 5'-phosphate oxidase (PDX5POi), EC 1.4.3.5
   O2 + Pyridoxine 5'-phosphate → Pyridoxal 5'-phosphate + Hydrogen peroxide  (cytosol)
   Genes: Avin_19500

76. D-alanine transaminase (ALATA_D2)
   Pyridoxal 5'-phosphate + D-Alanine → Pyridoxamine 5'-phosphate + Pyruvate  (cytosol)
   Genes: Avin_40970

77. Pyridoxamine 5'-phosphate oxidase (PYAM5PO), EC 1.4.3.5
   O2 + Pyridoxamine 5'-phosphate + H2O → Pyridoxal 5'-phosphate + Ammonium + Hydrogen peroxide  (cytosol)
   Genes: Avin_19500

78. Alanine transaminase (ALATA_L2)
   Pyridoxal 5'-phosphate + L-Alanine → Pyridoxamine 5'-phosphate + Pyruvate  (cytosol)
   Genes: Avin_15420 or Avin_23430

79. Thiazole phosphate synthesis (THZPSN3)
   H+ + IscS with bound sulfur + ATP + 1-deoxy-D-xylulose 5-phosphate + Dehydroglycine + NADPH → Diphosphate + NADP+ + 2 H2O + 4-Methyl-5-(2-phosphoethyl)-thiazole + IscS sulfur acceptor protein + AMP + CO2  (cytosol)
   Genes: Avin_45840 and (Avin_01630 or Avin_40400) and Avin_02970

80. ISC Cysteine desulfuration (ICYSDS)
   L-Cysteine + IscS sulfur acceptor protein → IscS with bound sulfur + L-Alanine  (cytosol)
   Genes: Avin_01630 or Avin_40400

81. 8-amino-7-oxononanoate synthase (AOXSr2), EC 2.3.1.47
   Pimeloyl-[acyl-carrier protein] + L-Alanine → 8-Amino-7-oxononanoate + CO2 + Acyl carrier protein  (cytosol)
   Genes: Avin_05990

82. Adenosylmethionine-8-amino-7-oxononanoate transaminase (AMAOTr), EC 2.6.1.62
   S-Adenosyl-L-methionine + 8-Amino-7-oxononanoate ⇌ 7,8-Diaminononanoate + S-Adenosyl-4-methylthio-2-oxobutanoate  (cytosol)
   Genes: Avin_03210

83. Dethiobiotin synthase (DBTS), EC 6.3.3.3
   ATP + 7,8-Diaminononanoate + CO2 → 3 H+ + ADP + Phosphate + Dethiobiotin  (cytosol)
   Genes: Avin_45930

84. Biotin synthase (BTS5)
   S-Adenosyl-L-methionine + [2Fe-2S] iron-sulfur cluster + Dethiobiotin → H+ + L-Methionine + 5'-Deoxyadenosine + [2Fe-1S] desulfurated iron-sulfur cluster + Biotin  (cytosol)
   Genes: Avin_05980

85. ISC [2Fe-2S] regeneration (I2FE2SR)
   IscS with bound sulfur + [2Fe-1S] desulfurated iron-sulfur cluster + IscU scaffold protein → 4 H+ + IscU with bound [2Fe-2S] cluster + IscS sulfur acceptor protein  (cytosol)
   Genes: Avin_01620 or (Avin_40390 and Avin_01630) or Avin_40400

86. ISC [2Fe-2S] Transfer (I2FE2ST)
   4 H+ + IscU with bound [2Fe-2S] cluster → [2Fe-2S] iron-sulfur cluster + IscU scaffold protein  (cytosol)
   Genes: Avin_01620 or (Avin_40390 and Avin_40380)

87. ISC [2Fe-2S] Synthesis (I2FE2SS)
   2 IscS with bound sulfur + FADH2 + 2 Fe2+ + IscU scaffold protein → 6 H+ + IscU with bound [2Fe-2S] cluster + 2 IscS sulfur acceptor protein + FAD  (cytosol)
   Genes: Avin_01630 or (Avin_40400 and Avin_01620) or Avin_40390

88. ISC [2Fe-2S] Synthesis II (I2FE2SS2)
   2 IscS with bound sulfur + IscU with bound [2Fe-2S] cluster + FADH2 + 2 Fe2+ → 6 H+ + IscU with two bound [2Fe-2S] clusters + 2 IscS sulfur acceptor protein + FAD  (cytosol)
   Genes: Avin_01630 or (Avin_40400 and Avin_01620) or Avin_40390

89. ISC [4Fe-4S] Reduction (I4FE4SR)
   2 H+ + FADH2 + IscU with two bound [2Fe-2S] clusters → IscU with bound [4Fe-4S] cluster + FAD  (cytosol)
   Genes: Avin_01620 or Avin_40390

90. ISC [4Fe-4S] Transfer (I4FE4ST)
   4 H+ + IscU with bound [4Fe-4S] cluster → IscU scaffold protein + [4Fe-4S] iron-sulfur cluster  (cytosol)
   Genes: Avin_01620 or (Avin_40390 and Avin_40380)

91. Lipoate synthase (LIPOS)
   H+ + Octanoate (protein bound) + NAD+ + 2 S-Adenosyl-L-methionine + [4Fe-4S] iron-sulfur cluster → 2 L-Methionine + 2 5'-Deoxyadenosine + 2 Fe2+ + Lipoate (protein bound) + [2Fe-2S] iron-sulfur cluster + NADH  (cytosol)
   Genes: Avin_08460

92. SUF [2Fe-2S] Synthesis II (S2FE2SS2)
   SufBCD with bound [2Fe-2S] cluster + FADH2 + 2 SufSE with bound sulfur + ATP + 2 Fe2+ + H2O → 7 H+ + ADP + Phosphate + 2 SufSE sulfur acceptor complex + SufBCD with two bound [2Fe-2S] clusters + FAD  (cytosol)
   Genes: Avin_16690 or Avin_21000 or (Avin_39100 and Avin_09350 and Avin_44000 and Avin_34840 and Avin_39110)

93. SUF Cysteine desulfuration (SCYSDS)
   L-Cysteine + SufSE sulfur acceptor complex → SufSE with bound sulfur + L-Alanine  (cytosol)
   Genes: Avin_16690 or Avin_21000 or (Avin_39100 and Avin_39110)

94. 8-amino-7-oxononanoate synthase (AOXSr), EC 2.3.1.47
   H+ + L-Alanine + Pimeloyl-CoA ⇌ 8-Amino-7-oxononanoate + CoA + CO2  (cytosol)
   Genes: Avin_05990

95. SUF [2Fe-2S] regeneration (S2FE2SR)
   SufSE with bound sulfur + ATP + H2O + [2Fe-1S] desulfurated iron-sulfur cluster + SufBCD scaffold complex → 5 H+ + SufBCD with bound [2Fe-2S] cluster + ADP + Phosphate + SufSE sulfur acceptor complex  (cytosol)
   Genes: Avin_16690 or Avin_21000 or (Avin_39100 and Avin_39110 and Avin_34840 and Avin_44000 and Avin_09350)

96. SUF [2Fe-2S] Transfer (S2FE2ST)
   4 H+ + SufBCD with bound [2Fe-2S] cluster → SufBCD scaffold complex + [2Fe-2S] iron-sulfur cluster  (cytosol)
   Genes: Avin_34840 and Avin_44000 and Avin_40380 and Avin_09350

97. SUF [2Fe-2S] Synthesis (S2FE2SS)
   FADH2 + 2 SufSE with bound sulfur + ATP + 2 Fe2+ + H2O + SufBCD scaffold complex → 7 H+ + SufBCD with bound [2Fe-2S] cluster + ADP + Phosphate + 2 SufSE sulfur acceptor complex + FAD  (cytosol)
   Genes: Avin_16690 or Avin_21000 or (Avin_39100 and Avin_09350 and Avin_44000 and Avin_34840 and Avin_39110)

98. Biotin synthase (BTS4), EC 2.8.1.6
   S-Adenosyl-L-methionine + Dethiobiotin + Sulfur → H+ + L-Methionine + 5'-Deoxyadenosine + Biotin  (cytosol)
   Genes: Avin_05980

99. MoaD sulfuration (nadh, assumed) (MOADSUx)
   IscS with bound sulfur + MoaD Protein with bound AMP + NADH → NAD+ + MoaD Protein with thiocarboxylate + IscS sulfur acceptor protein + AMP  (cytosol)
   Genes: (Avin_11270 and Avin_01630) or Avin_40400

100. Molybdopterin synthase (MPTS)
   Cyclic pyranopterin monophosphate + Copper + 2 MoaD Protein with thiocarboxylate → 5 H+ + Molybdopterin + 2 MoaD Protein with carboxylate  (cytosol)
   Genes: (Avin_11280 or Avin_02710) and Avin_11270

101. Molybdopterin synthase sulfurylase (MPTSS)
   H+ + ATP + MoaD Protein with carboxylate → MoaD Protein with bound AMP + Diphosphate  (cytosol)
   Genes: Avin_41450

102. Thiazole phosphate synthesis (THZPSN)
   L-Tyrosine + L-Cysteine + ATP + 1-deoxy-D-xylulose 5-phosphate → H+ + Diphosphate + L-Alanine + H2O + 4-Methyl-5-(2-phosphoethyl)-thiazole + AMP + CO2 + 4-Hydroxy-benzyl alcohol  (cytosol)
   Genes: Avin_06770 or (Avin_45840 and Avin_01630) or (Avin_40400 and Avin_02970 and Avin_01350 and Avin_02700) or (Avin_41450 and Avin_02980)

103. NAD kinase (NADK), EC 2.7.1.23
   NAD+ + ATP → H+ + ADP + NADP+  (cytosol)
   Genes: Avin_34070

104. GTP cyclohydrolase II (25drapp) (GTPCII2), EC 3.5.4.25
   3 H2O + GTP → 2 H+ + Diphosphate + Formate + 2,5-Diamino-6-(ribosylamino)-4-(3H)-pyrimidinone 5'-phosphate  (cytosol)
   Genes: Avin_06800 or Avin_43690

105. Diaminohydroxyphosphoribosylaminopryrimidine deaminase (25drapp) (DHPPDA2), EC 3.5.4.26
   H+ + H2O + 2,5-Diamino-6-(ribosylamino)-4-(3H)-pyrimidinone 5'-phosphate → 5-Amino-6-(5'-phosphoribosylamino)uracil + Ammonium  (cytosol)
   Genes: Avin_06710

106. 5-amino-6-(5-phosphoribosylamino)uracil reductase (APRAUR), EC 1.1.1.193
   H+ + 5-Amino-6-(5'-phosphoribosylamino)uracil + NADPH → NADP+ + 5-Amino-6-(5'-phosphoribitylamino)uracil  (cytosol)
   Genes: Avin_06710

107. Pyrimidine phosphatase (PMDPHT), EC 3.1.3.-, 3.1.3.104
   H2O + 5-Amino-6-(5'-phosphoribitylamino)uracil → Phosphate + 4-(1-D-Ribitylamino)-5-aminouracil  (cytosol)
   Genes: Avin_07410 or Avin_12830 or Avin_14790

108. (L-seryl)adenylate synthase (SERASr)
   H+ + L-Serine + ATP ⇌ Diphosphate + L-seryl-AMP  (cytosol)
   Genes: Avin_09640 or Avin_21010 or Avin_21130 or Avin_25230 or Avin_25250 or Avin_25550 or Avin_25560

109. GTP diphosphokinase (GTPDPK), EC 2.7.6.5
   ATP + GTP → H+ + Guanosine 3'-diphosphate 5'-triphosphate + AMP  (cytosol)
   Genes: Avin_37060

110. Guanosine-5'-triphosphate,3'-diphosphate diphosphatase (GTPDPDP), EC 3.6.1.11, 3.6.1.40
   Guanosine 3'-diphosphate 5'-triphosphate + H2O → H+ + Phosphate + Guanosine 3',5'-bis(diphosphate)  (cytosol)
   Genes: Avin_47320

111. Guanosine-3',5'-bis(diphosphate) 3'-diphosphatase (PPGPPDP), EC 3.1.7.2
   H2O + Guanosine 3',5'-bis(diphosphate) → GDP + Diphosphate  (cytosol)
   Genes: Avin_02810

112. Guanosine 3'-diphosphate 5'-triphosphate 3'-diphosphatase (GDPTPDP), EC 3.1.7.2
   Guanosine 3'-diphosphate 5'-triphosphate + H2O → Diphosphate + GTP  (cytosol)
   Genes: Avin_02810

113. 4-amino-4-deoxychorismate synthase (ADCS), EC 2.6.1.85
   Chorismate + L-Glutamine → L-Glutamate + 4-amino-4-deoxychorismate  (cytosol)
   Genes: Avin_23160 and Avin_46130

114. 4-aminobenzoate synthase (ADCL), EC 4.1.3.38
   4-amino-4-deoxychorismate → H+ + Pyruvate + 4-Aminobenzoate  (cytosol)
   Genes: Avin_14950 or Avin_14950

115. Dihydropteroate synthase (DHPS2), EC 2.5.1.15
   6-hydroxymethyl-dihydropterin pyrophosphate + 4-Aminobenzoate → Diphosphate + Dihydropteroate  (cytosol)
   Genes: Avin_42870

116. Dihydrofolate synthase (DHFS), EC 6.3.2.12, 6.3.2.17
   ATP + L-Glutamate + Dihydropteroate → H+ + ADP + Phosphate + 7,8-Dihydrofolate  (cytosol)
   Genes: Avin_34180

117. Dihydrofolate reductase (DHFR), EC 1.5.1.3
   H+ + NADPH + 7,8-Dihydrofolate ⇌ 5,6,7,8-Tetrahydrofolate + NADP+  (cytosol)
   Genes: Avin_10270 or Avin_48110

118. O-Phospho-4-hydroxy-L-threonine:2-oxoglutarate aminotransferase (OHPBAT), EC 2.6.1.52
   2-Oxo-3-hydroxy-4-phosphobutanoate + L-Glutamate ⇌ 2-Oxoglutarate + O-Phospho-4-hydroxy-L-threonine  (cytosol)
   Genes: Avin_15820

119. Gamma-glutamylcysteine synthetase (GLUCYS), EC 6.3.2.2
   L-Cysteine + ATP + L-Glutamate → H+ + ADP + Phosphate + Gamma-L-Glutamyl-L-cysteine  (cytosol)
   Genes: Avin_05020

120. Glutathione synthetase (GTHS), EC 6.3.2.3
   ATP + Glycine + Gamma-L-Glutamyl-L-cysteine → H+ + Reduced glutathione + ADP + Phosphate  (cytosol)
   Genes: Avin_03170

121. Nicotinamidase (NNAM), EC 3.5.1.19
   Nicotinamide + H2O → Ammonium + Nicotinate  (cytosol)
   Genes: Avin_46220

122. Aspartate 1-decarboxylase (ASP1DC), EC 4.1.1.11, 4.1.1.15
   H+ + L-Aspartate → Beta-Alanine + CO2  (cytosol)
   Genes: Avin_42730

123. Pantothenate synthase (PANTS), EC 6.3.2.1
   Beta-Alanine + ATP + (R)-Pantoate → H+ + (R)-Pantothenate + Diphosphate + AMP  (cytosol)
   Genes: Avin_42720

124. Pantothenate kinase (PNTK), EC 2.7.1.33
   (R)-Pantothenate + ATP → H+ + ADP + D-4'-Phosphopantothenate  (cytosol)
   Genes: Avin_48100

125. Phosphopantothenate-cysteine ligase (PPNCL2), EC 6.3.2.5
   CTP + L-Cysteine + D-4'-Phosphopantothenate → H+ + Diphosphate + CMP + N-((R)-4-Phosphopantothenoyl)-L-cysteine  (cytosol)
   Genes: Avin_02930

126. Phosphopantothenoylcysteine decarboxylase (PPCDC), EC 4.1.1.36
   H+ + N-((R)-4-Phosphopantothenoyl)-L-cysteine → Pantetheine 4'-phosphate + CO2  (cytosol)
   Genes: Avin_39300

127. Pantetheine-phosphate adenylyltransferase (PTPATi), EC 2.7.7.3
   H+ + Pantetheine 4'-phosphate + ATP → Diphosphate + Dephospho-CoA  (cytosol)
   Genes: Avin_03490

128. Dephospho-CoA kinase (DPCOAK), EC 2.7.1.24
   ATP + Dephospho-CoA → H+ + ADP + CoA  (cytosol)
   Genes: Avin_12060

129. Triphosphoribosyl-dephospho-CoA synthase (TPRDCOAS), EC 2.4.2.52
   ATP + Dephospho-CoA → 2'-(5''-triphosphoribosyl)-3'-dephospho-CoA + Adenine  (cytosol)
   Genes: Avin_10280

130. Phosphopantothenate-cysteine ligase (PPNCL), EC 6.3.2.5
   CTP + L-Cysteine + D-4'-Phosphopantothenate → H+ + Phosphate + CDP + N-((R)-4-Phosphopantothenoyl)-L-cysteine  (cytosol)
   Genes: Avin_02930

131. 4'-Phosphopantothenate:L-cysteine ligase (PPNCL3), EC 6.3.2, 6.3.2.5
   L-Cysteine + ATP + D-4'-Phosphopantothenate → H+ + Diphosphate + AMP + N-((R)-4-Phosphopantothenoyl)-L-cysteine  (cytosol)
   Genes: Avin_02930

132. NAD synthase (nh3) (NADS1), EC 6.3.1.5, 6.3.5.1
   Ammonium + ATP + Deamino-NAD+ → H+ + NAD+ + Diphosphate + AMP  (cytosol)
   Genes: Avin_11920

133. 1-Deoxy-D-xylulose kinase (DXYLK), EC 2.7.1
   1-deoxy-D-xylulose + ATP → H+ + ADP + 1-deoxy-D-xylulose 5-phosphate  (cytosol)
   Genes: Avin_27250

134. 3-methyl-2-oxobutanoate hydroxymethyltransferase (MOHMT), EC 2.1.2.11
   3-Methyl-2-oxobutanoate + 5,10-Methylenetetrahydrofolate + H2O → 5,6,7,8-Tetrahydrofolate + 2-Dehydropantoate  (cytosol)
   Genes: Avin_42710 or Avin_46440

135. 2-dehydropantoate 2-reductase (DPR), EC 1.1.1.169
   H+ + 2-Dehydropantoate + NADPH → NADP+ + (R)-Pantoate  (cytosol)
   Genes: Avin_13400 or Avin_03720 or Avin_45590

136. Chorismate pyruvate lyase (CHRPL), EC 4.1.3.40
   Chorismate → 4-Hydroxybenzoate + Pyruvate  (cytosol)
   Genes: Avin_48500

137. Biotin sulfoxide reductase (BSORy), EC 1.-.-.-
   H+ + NADPH + D-biotin d-sulfoxide → NADP+ + H2O + Biotin  (cytosol)
   Genes: Avin_21940

138. Biotin sulfoxide reductase (BSORx)
   H+ + NADH + D-biotin d-sulfoxide → NAD+ + H2O + Biotin  (cytosol)
   Genes: Avin_21940

139. GTP cyclohydrolase I (GTPCI), EC 3.5.4.16
   H2O + GTP → H+ + 2-Amino-4-hydroxy-6-(erythro-1,2,3-trihydroxypropyl)dihydropteridine triphosphate + Formate  (cytosol)
   Genes: Avin_23690 or Avin_29210

140. Dihydroneopterin triphosphate pyrophosphatase (DNTPPA), EC 3.6.1.67
   H2O + 2-Amino-4-hydroxy-6-(erythro-1,2,3-trihydroxypropyl)dihydropteridine triphosphate → H+ + Dihydroneopterin monophosphate + Diphosphate  (cytosol)
   Genes: Avin_48240 or Avin_13370

141. Dihydroneopterin monophosphate dephosphorylase (DNMPPA), EC 3.6.1, 3.6.1.-
   Dihydroneopterin monophosphate + H2O → Phosphate + Dihydroneopterin  (cytosol)

142. Dihydroneopterin epimerase (DHNPTE)
   Dihydroneopterin ⇌ Dihydromonapterin  (cytosol)
   Genes: Avin_46950

143. Dihydromonapterin reductase (DHMPTR)
   H+ + Dihydromonapterin + NADPH → Tetrahydromonapterin + NADP+  (cytosol)
   Genes: Avin_10270

144. Dihydroneopterin aldolase reversible (DHNPA2r), EC 4.1.2.25
   Dihydroneopterin ⇌ 6-hydroxymethyl dihydropterin + Glycolaldehyde  (cytosol)
   Genes: Avin_46950

145. 6-hydroxymethyl-dihydropterin pyrophosphokinase (HPPK2), EC 2.7.6.3
   ATP + 6-hydroxymethyl dihydropterin → H+ + 6-hydroxymethyl-dihydropterin pyrophosphate + AMP  (cytosol)
   Genes: Avin_42700

146. Dihydroneopterin triphosphate 2'-epimerase (DHPTPE), EC 5.1.99.
   2-Amino-4-hydroxy-6-(erythro-1,2,3-trihydroxypropyl)dihydropteridine triphosphate ⇌ Dihydromonapterin-triphosphate  (cytosol)
   Genes: Avin_10260

147. 6-carboxy-5,6,7,8-tetrahydropterin synthase (CPH4S), EC 4.1.2.50
   H2O + 2-Amino-4-hydroxy-6-(erythro-1,2,3-trihydroxypropyl)dihydropteridine triphosphate → H+ + Inorganic triphosphate + 6-carboxy-5,6,7,8-tetrahydropterin + Acetaldehyde  (cytosol)
   Genes: Avin_28600

148. L-aspartate oxidase (ASPO3)
   L-Aspartate + Ubiquinone-8 → H+ + Ubiquinol-8 + Iminoaspartate  (cytosol)
   Genes: Avin_13650

149. Quinolinate synthase (QULNS), EC 2.5.1.72
   Dihydroxyacetone phosphate + Iminoaspartate → Quinolinate + Phosphate + 2 H2O  (cytosol)
   Genes: Avin_35390

150. Nicotinate-nucleotide diphosphorylase (carboxylating) (NNDPR), EC 2.4.2.19
   2 H+ + Quinolinate + 5-Phospho-alpha-D-ribose 1-diphosphate → Diphosphate + Nicotinate D-ribonucleotide + CO2  (cytosol)
   Genes: Avin_12110

151. L-aspartate oxidase (ASPO5), EC 1.5.99
   L-Aspartate + Fumarate → H+ + Iminoaspartate + Succinate  (cytosol)
   Genes: Avin_13650

152. L-aspartate oxidase (ASPO4)
   L-Aspartate + Menaquinone 8 → H+ + Iminoaspartate + Menaquinol 8  (cytosol)
   Genes: Avin_13650

153. L-aspartate oxidase (ASPO6), EC 1.4.3.16
   L-Aspartate + O2 → H+ + Hydrogen peroxide + Iminoaspartate  (cytosol)
   Genes: Avin_13650

154. GDP diphosphokinase (GDPDPK), EC 2.7.6.5
   ATP + GDP → H+ + Guanosine 3',5'-bis(diphosphate) + AMP  (cytosol)
   Genes: Avin_37060 or Avin_02810

155. Formaldehyde dehydrogenase (FALDH2), EC 1.1.1, 1.1.1.284
   NAD+ + Hydroxymethylglutathione ⇌ H+ + S-Formylglutathione + NADH  (cytosol)
   Genes: Avin_38750

156. S-Formylglutathione hydralase (SFGTHi), EC 3.1.2.12
   H2O + S-Formylglutathione → H+ + Reduced glutathione + Formate  (cytosol)
   Genes: Avin_38740

157. Erythrose 4-phosphate dehydrogenase (E4PD), EC 1.2.1.72
   NAD+ + D-Erythrose 4-phosphate + H2O ⇌ 2 H+ + NADH + 4-Phospho-D-erythronate  (cytosol)
   Genes: Avin_05580 or Avin_25890

158. Erythronate 4-phosphate (4per) dehydrogenase (PERD), EC 1.1.1.290
   NAD+ + 4-Phospho-D-erythronate ⇌ H+ + 2-Oxo-3-hydroxy-4-phosphobutanoate + NADH  (cytosol)
   Genes: Avin_29870

159. FAD reductase (FADRx2), EC 1.5.1.30, 1.5.1.45
   H+ + NADPH + FAD → FADH2 + NADP+  (cytosol)
   Genes: Avin_12350

160. 4-amino-2-methyl-5-phosphomethylpyrimidine synthetase (AMPMS2)
   NAD+ + 5-amino-1-(5-phospho-D-ribosyl)imidazole + H2O → 3 H+ + 4-Amino-2-methyl-5-phosphomethylpyrimidine + NADH + 2 Formate  (cytosol)
   Genes: Avin_44600

161. Glutathione hydralase (periplasmic) (GTHRDHpp), EC 3.4.19, 3.4.19.13
   H2O + Reduced glutathione → Cys Gly + L-Glutamate  (periplasm)
   Genes: Avin_03460

162. Malonyl-CoA methyltransferase (MALCOAMT)
   S-Adenosyl-L-methionine + Malonyl CoA → Malonyl-CoA methyl ester + S-Adenosyl-L-homocysteine  (cytosol)
   Genes: Avin_06010

163. 3-Oxo-glutaryl-[ACP] methyl ester synthase (OGMEACPS)
   H+ + Malonyl-CoA methyl ester + Malonyl-[acyl-carrier protein] → 3-Oxo-glutaryl-[acyl-carrier protein] methyl ester + CoA + CO2  (cytosol)
   Genes: Avin_05510 or Avin_29060 or Avin_14940

164. 3-Oxo-glutaryl-[ACP] methyl ester reductase (OGMEACPR)
   H+ + 3-Oxo-glutaryl-[acyl-carrier protein] methyl ester + NADPH → 3-Hydroxyglutaryl-[acyl-carrier protein] methyl ester + NADP+  (cytosol)
   Genes: Avin_14920 or Avin_23650

165. 3-Oxo-glutaryl-[ACP] methyl ester dehydratase (OGMEACPD), EC 4.2.1.59
   3-Hydroxyglutaryl-[acyl-carrier protein] methyl ester → Enoylglutaryl-[acyl-carrier protein] methyl ester + H2O  (cytosol)
   Genes: Avin_38880

166. Enoylglutaryl-[ACP] methyl ester reductase (EGMEACPR), EC 1.3.1.10
   H+ + Enoylglutaryl-[acyl-carrier protein] methyl ester + NADPH → Glutaryl-[acyl-carrier protein] methyl ester + NADP+  (cytosol)
   Genes: Avin_29690 or Avin_44040

167. 3-Oxo-pimeloyl-[ACP] methyl ester synthase (OPMEACPS)
   H+ + Glutaryl-[acyl-carrier protein] methyl ester + Malonyl-[acyl-carrier protein] → 3-Oxo-pimeloyl-[acyl-carrier protein] methyl ester + CO2 + Acyl carrier protein  (cytosol)
   Genes: Avin_29060

168. 3-Oxo-pimeloyl-[ACP] methyl ester reductase (OPMEACPR)
   H+ + 3-Oxo-pimeloyl-[acyl-carrier protein] methyl ester + NADPH → 3-Hydroxypimeloyl-[acyl-carrier protein] methyl ester + NADP+  (cytosol)
   Genes: Avin_14920 or Avin_23650

169. 3-Oxo-pimeloyl-[ACP] methyl ester dehydratase (OPMEACPD), EC 4.2.1.59
   3-Hydroxypimeloyl-[acyl-carrier protein] methyl ester → Enoylpimeloyl-[acyl-carrier protein] methyl ester + H2O  (cytosol)
   Genes: Avin_38880

170. Enoylpimeloyl-[ACP] methyl ester reductase (EPMEACPR), EC 1.3.1.10
   H+ + Enoylpimeloyl-[acyl-carrier protein] methyl ester + NADPH → Pimeloyl-[acyl-carrier protein] methyl ester + NADP+  (cytosol)
   Genes: Avin_29690 or Avin_44040

171. Pimeloyl-[ACP] methyl ester esterase (PMEACPE), EC 3.1.1.85
   Pimeloyl-[acyl-carrier protein] methyl ester + H2O → Pimeloyl-[acyl-carrier protein] + Methanol  (cytosol)
   Genes: Avin_06000

172. SUF [4Fe-4S] Transfer (S4FE4ST)
   4 H+ + SufBCD with bound [4Fe-4S] cluster → SufBCD scaffold complex + [4Fe-4S] iron-sulfur cluster  (cytosol)
   Genes: Avin_34840 and Avin_44000 and Avin_40380 and Avin_09350

173. 7-cyano-7-carbaguanine synthase (CCGS), EC 6.3.4.20
   Ammonium + ATP + 7-deaza-7-carboxyguanine → H+ + 7-cyano-7-carbaguanine + ADP + Phosphate + H2O  (cytosol)
   Genes: Avin_36600

174. 7-cyano-7-deazaguanine reductase (CDGR), EC 1.7.1.13
   3 H+ + 7-cyano-7-carbaguanine + 2 NADPH → 7-aminomethyl-7-deazaguanine + 2 NADP+  (cytosol)
   Genes: Avin_15540

175. Tyrosine lyase (TYRL), EC 4.1.99.19
   S-Adenosyl-L-methionine + L-Tyrosine + NADPH → H+ + L-Methionine + P-Cresol + 5'-Deoxyadenosine + NADP+ + Dehydroglycine  (cytosol)
   Genes: Avin_02980

176. Molybdenum cofactor synthase (MOCOS)
   2 H+ + Adenylated molybdopterin + Molybdate → H2O + Copper + Molybdenum cofactor + AMP  (cytosol)
   Genes: Avin_14130

177. Bis-molybdenum cofactor synthase (BMOCOS)
   Adenylated molybdopterin + Molybdenum cofactor → Bis-molybdenum cofactor + Copper + AMP  (cytosol)
   Genes: Avin_14130

178. Cyclic pyranopterin monophosphate synthase (CPMPS), EC 4.1.99.18
   H2O + GTP → Cyclic pyranopterin monophosphate + Diphosphate  (cytosol)
   Genes: Avin_11260 and Avin_03850

179. Lipoyl(octanoyl) transferase (LIPOCT)
   H+ + Octanoyl-ACP (n-C8:0ACP) → Octanoate (protein bound) + Acyl carrier protein  (cytosol)
   Genes: Avin_08450

180. Tungsten pterin cofactor synthase (WCOS)
   2 H+ + Adenylated molybdopterin + Tungstate → Tungsten binding cofactor + H2O + Copper + AMP  (cytosol)
   Genes: Avin_14130

181. Tungsten bispterin cofactor synthase (BWCOS)
   Tungsten binding cofactor + Adenylated molybdopterin → Tungsten bispterin cofactor + Copper + AMP  (cytosol)
   Genes: Avin_14130

182. Acid phosphatase (FMN) (ACP1p)
   H2O + FMN → Riboflavin + Phosphate  (periplasm)
   Genes: Avin_33690

183. Carboxy-S-adenosyl-L-methionine synthase (CXSAMS)
   S-Adenosyl-L-methionine + Prephenate → Phenylpyruvate + H2O + Carboxy-S-adenosyl-L-methionine  (cytosol)
   Genes: Avin_13860

184. Cob(I)yrinic acid a,c-diamide adenosyltransferase (CYRDAAT), EC 2.5.1.17
   H+ + ATP + Cob(I)yrinate a,c diamide → Inorganic triphosphate + Adenosyl cobyrinate diamide  (cytosol)
   Genes: Avin_33130 or Avin_13380

185. Adenosylcobyric acid synthase (glutamine-hydrolysing) (ADCYRS), EC 6.3.5.10
   4 ATP + 4 L-Glutamine + 4 H2O + Adenosyl cobyrinate diamide → 4 H+ + 4 ADP + 4 Phosphate + 4 L-Glutamate + Adenosyl-cobyric acid  (cytosol)
   Genes: Avin_33080

186. Adenosylcobinamide-phosphate synthase (ADCPS2), EC 6.3.1.10
   ATP + Adenosyl-cobyric acid + D-1-Aminopropan-2-ol O-phosphate → H+ + ADP + Phosphate + Adenosyl cobinamide phosphate  (cytosol)
   Genes: Avin_32700 or Avin_32850

187. Adenosylcobinamide-phosphate synthase (ADCPS1), EC 6.3.1.10
   ATP + 1-Aminopropan-2-ol + Adenosyl-cobyric acid → H+ + ADP + Phosphate + Adenosyl cobinamide  (cytosol)
   Genes: Avin_32700 or Avin_32850

188. Precorrin-3B C17-methyltransferase (CPC3MT), EC 2.1.1.131
   S-Adenosyl-L-methionine + Cobalt-precorrin 3 → S-Adenosyl-L-homocysteine + Cobalt-precorrin 4  (cytosol)
   Genes: Avin_33080

189. Folate reductase (FOLR2), EC 1.5.1.3
   H+ + NADPH + Folate → NADP+ + 7,8-Dihydrofolate  (cytosol)
   Genes: Avin_48110

190. Hydroxymethylpyrimidine kinase (CTP) (HMPK2)
   CTP + 4-Amino-5-hydroxymethyl-2-methylpyrimidine → H+ + 4-Amino-2-methyl-5-phosphomethylpyrimidine + CDP  (cytosol)
   Genes: Avin_09270

191. Hydroxymethylpyrimidine kinase (UTP) (HMPK3)
   UTP + 4-Amino-5-hydroxymethyl-2-methylpyrimidine → H+ + 4-Amino-2-methyl-5-phosphomethylpyrimidine + UDP  (cytosol)
   Genes: Avin_09270

192. Hydroxymethylpyrimidine kinase (GTP) (HMPK4)
   GTP + 4-Amino-5-hydroxymethyl-2-methylpyrimidine → H+ + 4-Amino-2-methyl-5-phosphomethylpyrimidine + GDP  (cytosol)
   Genes: Avin_09270

193. Pyridoxamine:oxygen oxidoreductase (deaminating) (PYDXO_1), EC 1.4.3, 1.4.3.5
   O2 + Pyridoxamine + H2O → Ammonium + Pyridoxal + Hydrogen peroxide  (cytosol)
   Genes: Avin_19280

Genes: Avin_40970, Avin_23340, Avin_28170, Avin_00220, Avin_25010, Avin_15420, Avin_23430, Avin_06710, Avin_06740, Avin_43690, Avin_11770, Avin_31130, Avin_06730, Avin_07880, Avin_20600, Avin_47590, Avin_45190, Avin_09270, Avin_27590, Avin_30290, Avin_08360, Avin_10220, Avin_07410, Avin_12830, Avin_14790, Avin_06750, Avin_28720, Avin_39300, Avin_19500, Avin_15820, Avin_41480, Avin_00940, Avin_09260, Avin_15760, Avin_21220, Avin_42700, Avin_03490, Avin_38930, Avin_47400, Avin_34070, Avin_21180, Avin_21200, Avin_07870, Avin_20590, Avin_41510, Avin_38730, Avin_06800, Avin_12110, Avin_40810, Avin_09640, Avin_21010, Avin_21130, Avin_25230, Avin_25250, Avin_25550, Avin_25560, Avin_37060, Avin_41370, Avin_48510, Avin_48100, Avin_12060, Avin_30520, Avin_23160, Avin_46130, Avin_14950, Avin_11810, Avin_38570, Avin_46220, Avin_42730, Avin_06770, Avin_45930, Avin_05020, Avin_11920, Avin_27250, Avin_13830, Avin_46820, Avin_47450, Avin_02930, Avin_42710, Avin_46440, Avin_48500, Avin_09280, Avin_21940, Avin_23690, Avin_29210, Avin_34180, Avin_13650, Avin_42870, Avin_35390, Avin_47280, Avin_40050, Avin_33130, Avin_13380, Avin_02810, Avin_48240, Avin_13370, Avin_10260, Avin_38750, Avin_47600, Avin_38770, Avin_47320, Avin_33050, Avin_05580, Avin_25890, Avin_13400, Avin_03720, Avin_45590, Avin_10270, Avin_48110, Avin_03210, Avin_42720, Avin_29870, Avin_12350, Avin_03170, Avin_19920, Avin_47580, Avin_10280, Avin_21210, Avin_45410, Avin_38740, Avin_44600, Avin_46050, Avin_08740, Avin_03460, Avin_06010, Avin_05510, Avin_29060, Avin_14940, Avin_14920, Avin_23650, Avin_11270, Avin_01630, Avin_40400, Avin_01620, Avin_40390, Avin_34840, Avin_44000, Avin_40380, Avin_09350, Avin_14130, Avin_46950, Avin_16690, Avin_21000, Avin_39100, Avin_39110, Avin_05980, Avin_36600, Avin_15540, Avin_28600, Avin_02980, Avin_45840, Avin_02970, Avin_11280, Avin_02710, Avin_38880, Avin_29690, Avin_44040, Avin_05990, Avin_06000, Avin_40290, Avin_01710, Avin_32110, Avin_41450, Avin_11260, Avin_03850, Avin_08450, Avin_08460, Avin_47260, Avin_47270, Avin_47310, Avin_33690, Avin_13860, Avin_33080, Avin_45430, Avin_01350, Avin_02700, Avin_33060, Avin_03000, Avin_08040, Avin_46230, Avin_32660, Avin_32850, Avin_19280, Avin_00950, Avin_32700